bin77.mdl (vicru93/Community-scale-metabolic-modelling-in-AD): genome-scale metabolic model of an organism or community that the file does not name
File bin77.mdl.xml in the GitHub repository vicru93/Community-scale-metabolic-modelling-in-AD.

The model has 797 reactions, 810 metabolites and 778 genes. Metabolites by compartment: cytosol 738, extracellular space 72.
The model file names no subsystems; reactions are grouped by the subsystem or pathway that their identifiers have in BiGG, VMH, KEGG or MetaCyc, so a group may be only a fragment of its pathway.

Subsystems (reactions, genes):
- Reactions with no subsystem: 74, 230
- Exchange and demand reactions: 74, 0
- Glycerophospholipid metabolism: 68, 11
- Pyrimidine metabolism: 49, 43
- Purine metabolism: 40, 31
- Transport: 26, 52
- Galactose metabolism: 20, 30
- Porphyrin and chlorophyll metabolism: 18, 2
- Arginine and proline metabolism: 17, 22
- Fatty acid biosynthesis: 17, 3
- Glycolysis / Gluconeogenesis: 15, 33
- Histidine metabolism: 15, 11
- Glycine, serine and threonine metabolism: 14, 22
- Cysteine and methionine metabolism: 12, 14
- Transport, extracellular: 12, 4
- Lysine biosynthesis: 12, 14
- Transport, Inner Membrane: 12, 76
- Lipopolysaccharide biosynthesis: 12, 0
- Starch and sucrose metabolism: 11, 30
- Phenylalanine, tyrosine and tryptophan biosynthesis: 11, 13
- Pentose and glucuronate interconversions: 11, 17
- Nicotinate and nicotinamide metabolism: 11, 21
- Inorganic Ion Transport and Metabolism: 10, 13
- Pentose phosphate pathway: 10, 15
- Ubiquinone and other terpenoid-quinone biosynthesis: 10, 1
- Pantothenate and CoA biosynthesis: 9, 8
- Terpenoid backbone biosynthesis: 9, 10
- Alanine, aspartate and glutamate metabolism: 9, 11
- Alternate Carbon Metabolism: 8, 22
- Fatty acid elongation: 8, 1
- Amino sugar and nucleotide sugar metabolism: 8, 15
- Peptidoglycan biosynthesis: 7, 8
- Murein Recycling: 7, 10
- One carbon pool by folate: 7, 9
- Cofactor and Prosthetic Group Biosynthesis: 7, 0
- Glyoxylate and dicarboxylate metabolism: 6, 9
- Valine, leucine and isoleucine biosynthesis: 6, 4
- Streptomycin biosynthesis: 5, 10
- Transport, Outer Membrane Porin: 5, 1
- Fatty Acid Metabolism: 5, 0
- Methane metabolism: 4, 6
- Nitrogen metabolism: 4, 2
- Pyruvate metabolism: 4, 6
- Carbon fixation in photosynthetic organisms: 3, 6
- Valine, leucine and isoleucine degradation: 3, 5
- Propanoate metabolism: 3, 6
- D-Glutamine and D-glutamate metabolism: 3, 6
- Sulfur metabolism: 3, 3
- Citric Acid Cycle: 3, 4
- Citrate cycle (TCA cycle): 3, 6
- superpathway of chorismate metabolism: 3, 0
- Amino Acid Metabolism: 2, 4
- Cysteine Metabolism: 2, 6
- Taurine and hypotaurine metabolism: 2, 2
- Vitamin B6 metabolism: 2, 2
- Riboflavin metabolism: 2, 1
- Lipoic acid metabolism: 2, 2
- Murein Biosynthesis: 2, 4
- C5-Branched dibasic acid metabolism: 2, 6
- Butanoate metabolism: 2, 4
- Fructose and mannose metabolism: 2, 6
- Glutathione metabolism: 2, 3
- D-Alanine metabolism: 2, 4
- Thiamine metabolism: 2, 4
- Glycerolipid metabolism: 2, 4
- Folate biosynthesis: 2, 1
- Transport, Endoplasmic Reticular: 2, 0
- Cell Envelope Biosynthesis: 2, 0
- (aminomethyl)phosphonate degradation: 1, 2
- 2-deoxy-D-glucose 6-phosphate degradation: 1, 1
- spermine and spermidine degradation I: 1, 2
- Fatty Acid Degradation: 1, 1
- Selenoamino acid metabolism: 1, 4
- L-lysine biosynthesis I: 1, 2
- Teichoic acid biosynthesis: 1, 2
- Peptidoglycan Metabolism: 1, 2
- Purine and Pyrimidine Biosynthesis: 1, 2
- superoxide radicals degradation: 1, 2
- rubber biosynthesis: 1, 2
- Methionine Metabolism: 1, 2
- ophiobolin F biosynthesis: 1, 2
- enterobacterial common antigen biosynthesis: 1, 2
- Quinone Biosynthesis: 1, 2
- Nucleotide Metabolism: 1, 2
- Transport, periplasmatic: 1, 2
- beta-Alanine metabolism: 1, 2
- sedoheptulose bisphosphate bypass: 1, 2
- Phenylalanine metabolism: 1, 1
- biotin biosynthesis I: 1, 1
- pyruvate fermentation to acetate and lactate I: 1, 2
- Transport, Mitochondrial: 1, 2
- Oxidative Phosphorylation: 1, 6
- ARG transport: 1, 2
- methylerythritol phosphate pathway I: 1, 2
- Entner-Doudoroff pathway III (semi-phosphorylative): 1, 2
- thioredoxin pathway: 1, 4
- thiazole biosynthesis I (facultative anaerobic bacteria): 1, 2
- glycogen degradation I: 1, 2
- thiazole component of thiamine diphosphate biosynthesis I: 1, 3
- Lysine degradation: 1, 0
- Tryptophan metabolism: 1, 0
- Nucleotide Salvage Pathway: 1, 0
- aminopropanol phosphate biosynthesis II: 1, 0
- Transport, Golgi Apparatus: 1, 0
- L-lysine degradation VII: 1, 0
- superpathway of (Kdo)2-lipid A biosynthesis: 1, 0
- Valine, leucine, and isoleucine metabolism: 1, 0
- Fatty acid oxidation: 1, 0

Biomass reaction GramNegativeBiomass: 0.0121667 DNA + 0.544167 Protein + 0.191167 mRNA + 0.00160004 CoA + 0.00160004 ACP + 0.00160004 NAD + 0.00160004 NADP + 0.00160004 K+ + 0.00160004 Mg + 0.00160004 fe3 + 0.00160004 Ca2+ + 0.00160004 Cl- + 0.00160004 Co2+ + 0.00160004 Cu2+ + 0.00160004 FAD + 0.00160004 Fe2+ + 0.00160004 Mn2+ + 0.00160004 Sulfate + 0.00160004 Zn2+ + 0.00160004 Pyridoxal phosphate + 0.00160004 Riboflavin + 0.00160004 S-Adenosyl-L-methionine + 0.00160004 10-Formyltetrahydrofolate + 0.00160004 Tetrahydrofolate + 0.00160004 5-Methyltetrahydrofolate + 0.00160004 GSH + 0.00160004 Heme + 0.00160004 Siroheme + 0.00160004 Spermidine + 0.00160004 Putrescine + 0.00160004 TPP + 0.00160004 Ubiquinone-8 + 0.00160004 2-Demethylmenaquinone 8 + 0.00160004 Menaquinone 8 + 0.00160004 Calomide + 0.0248035 Stearoylcardiolipin (B. subtilis) + 0.0248035 Phosphatidylglycerol dioctadecanoyl + 0.0248035 phosphatidylethanolamine dioctadecanoyl + 0.0320793 Lauroyl-KDO2-lipid IV(A) + 0.0320793 Bactoprenyl diphosphate + 0.0320793 Peptidoglycan polymer (n subunits) + 40 ATP + 40 H2O => 0.00160004 apo-ACP + 39.9984 Phosphate + 0.00160004 Dimethylbenzimidazole + 0.00160004 Cobinamide + 0.0320793 Peptidoglycan polymer (n-1 subunits) + 40 ADP + 40 H+ + Biomass